# D-Amino acid metabolism - Corynebacterium ulcerans 210932
KEGG pathway cun00470
Organism: Corynebacterium ulcerans 210932 (Prokaryotes > Bacteria > Actinomycetota > Corynebacterium)
The steps and any description are KEGG's general ones. This genome's genes are matched to them by orthology.
Class: Metabolism > Metabolism of other amino acids

[Reactions]
- L-Alanine <=> D-Alanine (R00401, EC 5.1.1.1). Catalysed by alanine racemase: alr (Cul210932_0481).
- D-Alanine => D-Alanyl-D-alanine. ATP + 2 D-Alanine <=> ADP + Orthophosphate + D-Alanyl-D-alanine (R01150, EC 6.3.2.4). Catalysed by D-alanine-D-alanine ligase: ddl (Cul210932_1017).
- D-Glutamine => D-Glutamate. D-Glutamine + H2O <=> D-Glutamate + Ammonia (R01579, EC 3.5.1.2). Catalysed by phosphoribosylformylglycinamidine synthase subunit PurQ / glutaminase: purQ (Cul210932_1919).
- D-Glutamate => UDP-N-acetylmuramoyl-L-alanyl-D-glutamate. ATP + UDP-N-acetylmuramoyl-L-alanine + D-Glutamate <=> ADP + Orthophosphate + UDP-N-acetylmuramoyl-L-alanyl-D-glutamate (R02783, EC 6.3.2.9). Catalysed by UDP-N-acetylmuramoylalanine--D-glutamate ligase: murD2 (Cul210932_1584).
- L-Glutamate <=> D-Glutamate (R00260, EC 5.1.1.3). Catalysed by glutamate racemase: murI (Cul210932_1836).
- LL-2,6-Diaminoheptanedioate <=> meso-2,6-Diaminoheptanedioate (R02735, EC 5.1.1.7). Catalysed by diaminopimelate epimerase: dapF (Cul210932_1421).
- meso-2,6-Diaminoheptanedioate => L-Lysine. meso-2,6-Diaminoheptanedioate <=> L-Lysine + CO2 (R00451, EC 4.1.1.20). Catalysed by diaminopimelate decarboxylase: lysA1 (Cul210932_0698), lysA2 (Cul210932_0921).
